KT2440-Final (SBRG/Pseudomonas_putida_GEMs): Threonine and Lysine Metabolism
Organism: Pseudomonas putida KT2440
16 reactions and 20 genes.
The model file names no subsystems; reactions are grouped by the subsystem or pathway that their identifiers have in BiGG, VMH, KEGG or MetaCyc, so a group may be only a fragment of its pathway.

1. aspartate kinase, EC 2.7.2.4
   L-Aspartate + ATP ⇌ 4-Phospho-L-aspartate + ADP  (cytosol)
   Genes: lysC

2. aspartate semialdehyde dehydrogenase, EC 1.2.1.11
   L-Aspartate 4-semialdehyde + NADP+ + Phosphate ⇌ 4-Phospho-L-aspartate + H+ + NADPH  (cytosol)
   Genes: asd

3. L allo threonine dehydrogenase, EC 1.1.1.381
   L-Allo-threonine + NADP+ ⇌ L-2-Amino-3-oxobutanoate + H+ + NADPH  (cytosol)
   Genes: ydfG

4. L 2 amino 3 oxobutanoate decarboxylation spontaneous, EC 1.1.1.381
   L-2-Amino-3-oxobutanoate + H+ → Aminoacetone + CO2  (cytosol)
   Genes: PP_s0001

5. aminopropanol dehydrogenase reversible, EC 1.1.1.75
   Aminoacetone + H+ + NADH ⇌ 1-Aminopropan-2-ol + NAD+  (cytosol)

6. homoserine dehydrogenase NADPH, EC 1.1.1.3
   L-Homoserine + NADP+ ⇌ L-Aspartate 4-semialdehyde + H+ + NADPH  (cytosol)
   Genes: PP_0664 or hom

7. dihydrodipicolinate synthase, EC 4.2.1.52
   L-Aspartate 4-semialdehyde + Pyruvate → 2,3-Dihydrodipicolinate + 2 H2O + H+  (cytosol)
   Genes: dapA-I
   MetaNetX MNXR97394

8. dihydrodipicolinate reductase NADPH, EC 1.3.1.26
   2,3-Dihydrodipicolinate + H+ + NADPH → NADP+ + 2,3,4,5-Tetrahydrodipicolinate  (cytosol)
   Genes: dapB
   MetaNetX MNXR97393

9. tetrahydrodipicolinate succinylase, EC 2.3.1.117
   H2O + Succinyl-CoA + 2,3,4,5-Tetrahydrodipicolinate → CoA + N-Succinyl-2-L-amino-6-oxoheptanedioate  (cytosol)
   Genes: dapD

10. succinyldiaminopimelate transaminase, EC 2.6.1.17
   2-Oxoglutarate + N-Succinyl-LL-2,6-diaminoheptanedioate ⇌ L-Glutamate + N-Succinyl-2-L-amino-6-oxoheptanedioate  (cytosol)
   Genes: dapC or astC

11. homoserine kinase, EC 2.7.1.39
   ATP + L-Homoserine → ADP + H+ + O-Phospho-L-homoserine  (cytosol)
   Genes: thrB

12. threonine synthase, EC 4.2.3.1
   H2O + O-Phospho-L-homoserine → Phosphate + L-Threonine  (cytosol)
   Genes: thrC or PP_0662
   MetaNetX MNXR104847

13. succinyl diaminopimelate desuccinylase, EC 3.5.1.18
   H2O + N-Succinyl-LL-2,6-diaminoheptanedioate → LL-2,6-Diaminoheptanedioate + Succinate  (cytosol)
   Genes: dapE

14. diaminopimelate epimerase, EC 5.1.1.7
   LL-2,6-Diaminoheptanedioate ⇌ Meso-2,6-Diaminoheptanedioate  (cytosol)
   Genes: PP_3790 or dapF

15. diaminopimelate decarboxylase, EC 4.1.1.20
   Meso-2,6-Diaminoheptanedioate + H+ → CO2 + L-Lysine  (cytosol)
   Genes: lysA-II or lysA-I

16. lysine decarboxylase, EC 4.1.1.18
   H+ + L-Lysine → 1,5-Diaminopentane + CO2  (cytosol)
   Genes: ldcC